1193534.0 (lanl/friendlyNets), a genome-scale metabolic model of uncultured Flavonifractor sp.: subsystems with one or two reactions
The model file names no subsystems; reactions are grouped by the subsystem or pathway that their identifiers have in BiGG, VMH, KEGG or MetaCyc, so a group may be only a fragment of its pathway.

- NADP + (S)-3-Hydroxybutyryl-CoA <-> NADPH + Acetoacetyl-CoA + H+ in the cytosol. (S)-3-Hydroxybutanoyl-CoA:NADP+ oxidoreductase (EC 1.1.1.157), encoded by SCJ58814.1 or SCJ60284.1.
Subsystem: Benzoate degradation

- L-Lysine + H+ -> Cadaverine + CO2 in the cytosol. L-lysine carboxy-lyase (cadaverine-forming) (EC 4.1.1.18), encoded by SCJ44597.1.
- 2-Oxo-6-aminocaproate -> delta1-Piperideine-2-carboxylate + H2O + H+ in the cytosol. 6-Amino-2-oxohexanoate cyclation, no gene assigned.
Subsystem: Lysine degradation

- 2-Phenylacetamide + H2O + H+ <-> NH3 + PACT in the cytosol. 2-phenylacetamide amidohydrolase (EC 3.5.1.4), encoded by SCI67605.1.
- 2-Oxoglutarate + L-Phenylalanine <-> L-Glutamate + Phenylpyruvate in the cytosol. L-Phenylalanine:2-oxoglutarate aminotransferase (EC 2.6.1.1, 2.6.1.5, 2.6.1.57), encoded by SCJ60789.1 or SCJ37792.1 or SCJ64918.1 or SCJ31862.1 or SCJ40308.1 or SCI83248.1 or SCJ37834.1 or SCJ58321.1 or SCJ60789.1 or SCI81302.1.
Subsystem: Phenylalanine metabolism

- H2O + PPi -> 2 Phosphate + H+ in the cytosol. diphosphate phosphohydrolase (EC 3.6.1.1), encoded by SCJ49247.1.
Subsystem: (aminomethyl)phosphonate degradation

- ATP + Acetate <-> Acetylphosphate + ADP in the cytosol. ATP:acetate phosphotransferase (EC 2.7.2.1, 2.7.2.15), encoded by SCJ64029.1.
- Phosphate + Acetyl-CoA <-> CoA + Acetylphosphate in the cytosol. acetyl-CoA:phosphate acetyltransferase (EC 2.3.1.8), encoded by SCJ08091.1.
Subsystem: Taurine and hypotaurine metabolism

- 2-Deoxy-D-gluconate + NAD <-> 3-Dehydro-2-deoxy-D-gluconate + NADH + H+ in the cytosol. 2-deoxy-D-gluconate 3-dehydrogenase (EC 1.1.1.125), encoded by SCJ09455.1.
Subsystem: 2-deoxy-D-glucose 6-phosphate degradation

- ATP + Pyruvate + H2CO3 -> ADP + Phosphate + Oxaloacetate + H+ in the cytosol. Pyruvate:carbon-dioxide ligase (ADP-forming) (EC 6.4.1.1), encoded by SCI67026.1 or SCI67901.1 or SCI66999.1.
- L-Malate <-> H2O + Fumarate in the cytosol. (S)-malate hydro-lyase (fumarate-forming) (EC 4.2.1.2), encoded by SCI86584.1 or SCI86514.1.
Subsystem: Citrate cycle (TCA cycle)

- UDP-N-acetyl-D-mannosamine + Undecaprenyl diphospho N-acetyl-glucosamine <-> N-Acetyl-beta-D-mannosaminyl-1,4-N-acetyl-D- glucosaminyldiphosphoundecaprenol + UDP in the cytosol. UDP-N-acetyl-D-mannosamine:N-acetyl-beta-D-glucosaminyldiphosphoundecaprenol beta-1,4-N-acetylmannosaminyltransferase (EC 2.4.1.187), encoded by SCJ71156.1.
Subsystem: poly(ribitol phosphate) wall teichoic acid biosynthesis I (B. subtilis)

- L-3-Cyanoalanine + L-Glutamate <-> gamma-Glutamyl-beta-cyanoalanine + H2O in the cytosol. (5-Glutamyl)-peptide:amino-acid 5-glutamyltransferase (EC 2.3.2.2), encoded by SCJ82210.1.
Subsystem: Cyanoamino acid metabolism

- L-Aspartate4-semialdehyde + Pyruvate -> Dihydrodipicolinate + 2 H2O + H+ in the cytosol. L-Aspartate-4-semialdehyde hydro-lyase (adding pyruvate and cyclizing) (EC 4.2.1.52), encoded by SCI82414.1.
Subsystem: L-lysine biosynthesis I

- Riboflavin + ATP -> FMN + ADP + H+ in the cytosol. ATP:riboflavin 5'-phosphotransferase (EC 2.7.1.26), encoded by SCI55471.1 or SCJ74873.1.
- ATP + FMN -> FAD + PPi in the cytosol. ATP:FMN adenylyltransferase (EC 2.7.7.2), encoded by SCI55471.1 or SCJ74873.1.
Subsystem: Riboflavin metabolism

- Benzamide + H2O -> Benzoate + NH3 in the cytosol. Acylamide aminohydrolase (EC 3.5.1.4), encoded by SCI67605.1.
- 4-Nitrophenyl phosphate + H2O -> PNP + Phosphate in the cytosol. 4-Nitrophenyl phosphate phosphohydrolase (EC 3.1.3.1, 3.1.3.2, 3.1.3.41), encoded by SCJ78479.1.
Subsystem: Aminobenzoate degradation

- Glucose-1-phosphate + TTP -> dTDPglucose + PPi in the cytosol. dTTP:alpha-D-glucose-1-phosphate thymidylyltransferase (EC 2.7.7.24), encoded by SCI68377.1.
- ATP + D-Glucose -> ADP + H+ + D-glucose-6-phosphate in the cytosol. ATP:D-glucose 6-phosphotransferase (EC 2.7.1.1, 2.7.1.2), encoded by SCI69290.1.
Subsystem: Streptomycin biosynthesis

- O2 + H2O2 -> 2 O2- + 2 H+ in the cytosol. Superoxide:superoxide oxidoreductase (EC 1.15.1.1), encoded by SCJ57489.1.
Subsystem: superoxide radicals degradation

- Farnesyldiphosphate + Isopentenyldiphosphate -> trans,trans,cis-Geranylgeranyl diphosphate + PPi + H+ in the cytosol. Farnesyl diphosphate:Isopentenyl diphosphate farnesyl cistransferase (EC 2.5.1.-), encoded by SCI80751.1 or SCJ59541.1.
Subsystem: rubber biosynthesis

- Butanal + NADH + H+ <-> n-Butanol + NAD in the cytosol. rxn02527 (EC 1.1.1.-), encoded by SCI51241.1.
- Acetoacetate + ATP + CoA -> PPi + AMP + H+ + Acetoacetyl-CoA in the cytosol. Acetoacetate:CoA ligase (AMP-forming) (EC 6.2.1.16), encoded by SCI53439.1 or SCJ60658.1.
Subsystem: Butanoate metabolism

- Glycerone + Phosphoenolpyruvate <-> Pyruvate + Glycerone-phosphate in the cytosol. Phosphoenolpyruvate:glycerone phosphotransferase (EC 2.7.1.121), encoded by SCJ35920.1 or SCI74197.1.
Subsystem: glycerol degradation V

- GSH + H2O <-> L-Glutamate + Cys-Gly in the cytosol. glutathione gamma-glutamylaminopeptidase (EC 2.3.2.2, 3.4.19.13), encoded by SCJ82210.1.
- H2O + Cys-Gly <-> Glycine + L-Cysteine in the cytosol. L-cysteinylglycine dipeptidase (EC 3.4.11.1, 3.4.11.2, 3.4.11.23), encoded by SCJ45970.1 or SCJ59874.1.
Subsystem: Glutathione metabolism

- 6-Phospho-D-gluconate + NAD -> NADH + CO2 + D-Ribulose5-phosphate in the cytosol. rxn11040 (EC 1.1.1.343, 1.1.1.44), encoded by SCJ09280.1.
Subsystem: heterolactic fermentation

- ADP [cytosol] + Phosphate [cytosol] + 4 H+ [extracellular space] <-> H2O [cytosol] + ATP [cytosol] + 3 H+ [cytosol]. F(1)-ATPase (EC 3.6.3.14, 7.1.2.2), encoded by SCJ31401.1 or SCJ31437.1 or (SCJ31565.1 and SCJ31533.1 and SCJ31602.1 and SCJ31502.1).
Subsystem: ATP biosynthesis

- L-Alanine <-> D-Alanine in the cytosol. alanine racemase (EC 5.1.1.1), encoded by SCJ46816.1 or SCI73720.1 or SCI70057.1 or SCJ46752.1.
- ATP + 2 D-Alanine -> ADP + Phosphate + H+ + Ala-Ala in the cytosol. D-AlanineD-Alanine ligase (ADP-forming) (EC 6.3.2.4), encoded by SCI84422.1.
Subsystem: D-Alanine metabolism

- Geranylgeranyl diphosphate + Isopentenyldiphosphate -> pendp + PPi + H+ in the cytosol. geranylgeranyl-diphosphate:isopentenyl-diphosphate transtransferase (EC 2.5.1.81), encoded by SCJ37158.1.
Subsystem: ophiobolin F biosynthesis

- 3-phosphoadenylylsulfate + trdrd -> Adenosine 3-5-bisphosphate + H+ + Sulfite + trdox in the cytosol. adenosine 3',5'-bisphosphate,sulfite:oxidized-thioredoxin oxidoreductase (3'-phosphoadenosine-5'-phosphosulfate -forming) (EC 1.8.4.8), encoded by SCJ82323.1 or SCI74474.1 or SCJ53013.1.
Subsystem: Sulfur metabolism

- UDP-N-acetylglucosamine + Undecaprenylphosphate <-> UMP + Undecaprenyl diphospho N-acetyl-glucosamine in the cytosol. UDP-N-acetyl-D-glucosamine:undecaprenyl-phosphate N-acetyl-D-glucosamine phosphotransferase (EC 2.7.8.33), encoded by SCJ64195.1.
Subsystem: enterobacterial common antigen biosynthesis

- ATP + CoA + ocdca -> PPi + AMP + H+ + strcoa in the cytosol. acyl-coenzyme A ligase (EC 6.2.1.3), encoded by SCI53439.1 or SCJ60658.1.
- ATP + CoA + Myristic acid -> PPi + AMP + H+ + Myristoyl-CoA in the cytosol. acyl-coenzyme A ligase (EC 6.2.1.3), encoded by SCI53439.1 or SCJ60658.1.
Subsystem: long-chain fatty acid activation

- Acrylamide + H2O -> Acrylate + NH3 in the cytosol. AMID5 (EC 3.5.1.4), encoded by SCI67605.1.
Subsystem: Styrene degradation

- UDP-N-acetylglucosamine + H+ + HMA -> UDP-3-O-(beta-hydroxymyristoyl)-N-acetylglucosamine + ACP in the cytosol. (R)-3-Hydroxytetradecanoly-[acyl-carrier-protein]:UDP-N-acetyl-glucosamine 3-O-(3-hydroxytetradecanoyl)transferase (EC 2.3.1.129), encoded by SCI70661.1 or SCI66512.1.
Subsystem: Lipopolysaccharide biosynthesis

- Decanoate + ATP + ACP -> PPi + AMP + H+ + Decanoyl-ACP in the cytosol. acyl-[acyl-carrier-protein] synthetase  (n-C10:0) (EC 6.2.1.20), encoded by SCI70661.1 or SCI66512.1.
Subsystem: 9-decynoate biosynthesis

- Indole-3-acetamide + H2O -> Indoleacetate + NH3 in the cytosol. Indole-3-acetamide amidohydrolase (EC 3.5.1.4), encoded by SCI67605.1.
- 2-Amino-3-carboxymuconate semialdehyde -> Quinolinate + H2O in the cytosol. rxn02989, no gene assigned.
Subsystem: Tryptophan metabolism

- ATP + Sedoheptulose7-phosphate -> ADP + H+ + Sedoheptulose 1,7-bisphosphate in the cytosol. ATP:Sedoheptulose 7-phosphate 1-phosphotransferase (EC 2.7.1.11), encoded by SCJ64309.1 or SCI84554.1 or SCJ83964.1.
Subsystem: sedoheptulose bisphosphate bypass

- (2R,5Z)-4-methyl-5-[2-(phosphonatooxy)ethylidene]-2,5-dihydro-1,3-thiazole-2-carboxylate + 2 H+ + 4-Amino-2-methyl-5-diphosphomethylpyrimidine -> CO2 + PPi + Thiamine phosphate in the cytosol. thiamin phosphate synthase (EC 2.5.1.3), encoded by SCJ74997.1.
Subsystem: thiamine diphosphate biosynthesis I (E. coli)

- Adenylated-ThiS-Proteins + PPi -> ATP + C-terminal Gly-Gly residue in the cytosol. ATP:[ThiS] adenylyltransferase (EC 2.7.7.73, 2.7.7.M15), encoded by SCJ63395.1.
- C-terminal Gly-Gly residue + 2 H2O + H+ + (2R,5Z)-4-methyl-5-[2-(phosphonatooxy)ethylidene]-2,5-dihydro-1,3-thiazole-2-carboxylate -> Iminoglycine + C-terminal Gly-NH-CH(2)-C(O)SH residue + 1-deoxy-D-xylulose5-phosphate in the cytosol. thiazole synthase (EC 2.8.1.10), encoded by SCJ63376.1.
Subsystem: thiazole biosynthesis II (aerobic bacteria)

- Mo-molybdopterin + CTP <-> MCD + PPi in the cytosol. molybdenum cofactor cytidylyltransferase (EC 2.7.7.76), encoded by SCJ81571.1.
Subsystem: cytidylyl molybdenum cofactor biosynthesis

- L-Lysine + 8-Amino-7-oxononanoate <-> Allysine + 7-8-Diaminononanoate in the cytosol. L-lysine:8-amino-7-oxononanoate aminotransferase (EC 2.6.1.105), encoded by SCI70906.1.
Subsystem: biotin biosynthesis II

- NADPH + S-Adenosyl-L-methionine + L-Tyrosine <-> p-Cresol + NADP + L-Methionine + 5'-Deoxyadenosine + Iminoglycine in the cytosol. rxn42709_c0 (EC 4.1.99.19), encoded by SCJ63357.1.
Subsystem: thiazole biosynthesis I (facultative anaerobic bacteria)

- 5-Methylthioadenosine + H2O + H+ -> 5'-Deoxy-5'-methylthioinosine + NH3 in the cytosol. S-methyl-5'-thioadenosine amidohydrolase (EC 3.5.4.31), encoded by SCJ36889.1 or SCJ65004.1 or SCJ36889.1 or SCJ65004.1.
Subsystem: S-methyl-5'-thioadenosine degradation III

- Oxidized-flavodoxins + H2O + 1-Hydroxy-2-methyl-2-butenyl 4-diphosphate <-> Reduced-flavodoxins + 2 H+ + 2-C-methyl-D-erythritol2-4-cyclodiphosphate in the cytosol. rxn43581_c0 (EC 1.17.7.3), encoded by SCI80903.1.
Subsystem: methylerythritol phosphate pathway I

- Phosphate + Maltotetraose -> Glucose-1-phosphate + Amylotriose in the cytosol. maltodextrin phosphorylase (EC 2.4.1.1), encoded by SCJ73501.1.
Subsystem: glycogen degradation I

- Carbamate + 2 H+ -> CO2 + NH3 in the cytosol. carbamate hydro-lyase (EC 3.5.1.110, 4.2.1.104), no gene assigned.
Subsystem: Nitrogen metabolism

- H2O2 + 2-Oxo-6-aminocaproate -> 5-Aminopentanoate + H2O + CO2 in the cytosol. RXN-8243, no gene assigned.
Subsystem: L-lysine degradation VII

- UDP + Trehalose 6-phosphate -> UDP-glucose + D-glucose-6-phosphate in the cytosol. UDPglucose:D-glucose-6-phosphate 1-alpha-D-glucosyltransferase (EC 2.4.1.15), no gene assigned.
Subsystem: trehalose biosynthesis I

- L-Glutamine + ribose-5-phosphate + Glyceraldehyde3-phosphate -> 3 H2O + Phosphate + Pyridoxal phosphate + L-Glutamate + H+ in the cytosol. pyridoxal 5'-phosphate synthase (glutamine hydrolyzing) (EC 4.3.3.6), no gene assigned.
Subsystem: pyridoxal 5'-phosphate biosynthesis II

- ATP + L-Glutamate + UDP-N-acetylmuramoyl-L-alanine -> UDP-N-acetyl-alpha-D-muramoyl-L-alanyl-L-glutamate + ADP + Phosphate + H+ in the cytosol. rxn47267_c0 (EC 6.3.2.aa), no gene assigned.
- H2O + ATP + UDP-N-acetyl-alpha-D-muramoyl-L-alanyl-L-glutamate -> PPi + AMP + 2 H+ + UDP-N-acetylmuramoyl-L-alanyl-D-glutamate in the cytosol. rxn41387_c0 (EC 5.1.1.e), no gene assigned.
Subsystem: UDP-N-acetylmuramoyl-pentapeptide biosynthesis III (meso-diaminopimelate containing)

- Pyruvate + L-Histidine -> L-Alanine in the cytosol. rxn45106_c0 (EC 2.6.1.58), no gene assigned.
Subsystem: L-histidine degradation V

- Phosphate + Oxaloacetate -> Phosphoenolpyruvate + H2CO3 in the cytosol. phosphate:oxaloacetate carboxy-lyase (phosphorylating) (EC 4.1.1.31), no gene assigned.
Subsystem: mixed acid fermentation